One subsystem of SRR9274944.asm1 (Gibbons-Lab/2021_microbiome_course_data), a genome-scale metabolic model of an organism or community that the file does not name: 12 reactions and 18 genes.
The model file names no subsystems; reactions are grouped by the subsystem or pathway that their identifiers have in BiGG, VMH, KEGG or MetaCyc, so a group may be only a fragment of its pathway.

1. L-arginine transport via ABC system, EC 3.6.3.21
   L-Arginine [extracellular space] + ATP [cytosol] + H2O [cytosol] → ADP [cytosol] + L-Arginine [cytosol] + H+ [cytosol] + Phosphate [cytosol]
   Genes: k141_18_177 or k141_25_202 or k141_25_98 or k141_25_99 or (k141_25_97 and k141_25_99) or (k141_25_96 and k141_25_98 and k141_25_99)

2. L-asparagine transport via ABC system
   L-Asparagine [extracellular space] + ATP [cytosol] + H2O [cytosol] → ADP [cytosol] + L-Asparagine [cytosol] + H+ [cytosol] + Phosphate [cytosol]
   Genes: k141_18_177 or k141_25_202 or k141_25_98 or k141_25_99

3. Glycine transport via ABC system
   ATP [cytosol] + Glycine [extracellular space] + H2O [cytosol] → ADP [cytosol] + Glycine [cytosol] + H+ [cytosol] + Phosphate [cytosol]
   Genes: k141_18_177 or k141_25_202 or k141_25_98 or k141_25_99

4. L-lysine transport via ABC system, EC 3.6.3.21
   ATP [cytosol] + H2O [cytosol] + L-Lysine [extracellular space] → ADP [cytosol] + H+ [cytosol] + L-Lysine [cytosol] + Phosphate [cytosol]
   Genes: k141_18_177 or k141_25_172 or k141_25_202 or k141_25_98 or k141_25_99

5. NAabc
   ATP [cytosol] + H2O [cytosol] + Sodium [extracellular space] → ADP [cytosol] + H+ [cytosol] + Sodium [cytosol] + Phosphate [cytosol]
   Genes: k141_16_101 or k141_28_205 or k141_28_216

6. NO3abc
   ATP [cytosol] + H2O [cytosol] + Nitrate [extracellular space] → ADP [cytosol] + H+ [cytosol] + Nitrate [cytosol] + Phosphate [cytosol]
   Genes: k141_28_353

7. PHEabc
   ATP [cytosol] + H2O [cytosol] + L-Phenylalanine [extracellular space] → ADP [cytosol] + H+ [cytosol] + L-Phenylalanine [cytosol] + Phosphate [cytosol]
   Genes: k141_18_177 or k141_25_202 or k141_25_98 or k141_25_99

8. Raffinose transport via ABC system (import)
   ATP [cytosol] + H2O [cytosol] + Raffinose [extracellular space] → ADP [cytosol] + H+ [cytosol] + Phosphate [cytosol] + Raffinose [cytosol]
   Genes: k141_29_15 and k141_29_16

9. L-serine transport via ABC system
   ATP [cytosol] + H2O [cytosol] + L-Serine [extracellular space] → ADP [cytosol] + H+ [cytosol] + Phosphate [cytosol] + L-Serine [cytosol]
   Genes: k141_18_177 or k141_25_202 or k141_25_98 or k141_25_99

10. L-threonine transport via ABC system
   ATP [cytosol] + H2O [cytosol] + L-Threonine [extracellular space] → ADP [cytosol] + H+ [cytosol] + Phosphate [cytosol] + L-Threonine [cytosol]
   Genes: k141_18_177 or k141_25_202 or k141_25_98 or k141_25_99 or (k141_25_229 and k141_25_230 and k141_25_231 and k141_25_232 and k141_25_233)

11. TRPabc
   ATP [cytosol] + H2O [cytosol] + L-Tryptophan [extracellular space] → ADP [cytosol] + H+ [cytosol] + Phosphate [cytosol] + L-Tryptophan [cytosol]
   Genes: k141_18_177 or k141_25_202 or k141_25_98 or k141_25_99

12. TYRabc
   ATP [cytosol] + H2O [cytosol] + L-Tyrosine [extracellular space] → ADP [cytosol] + H+ [cytosol] + Phosphate [cytosol] + L-Tyrosine [cytosol]
   Genes: k141_18_177 or k141_25_202 or k141_25_98 or k141_25_99

Genes: k141_18_177, k141_25_202, k141_25_98, k141_25_99, k141_25_97, k141_25_96, k141_25_172, k141_16_101, k141_28_205, k141_28_216, k141_28_353, k141_29_15, k141_29_16, k141_25_229, k141_25_230, k141_25_231, k141_25_232, k141_25_233

Subsystem: ATP-driven transport